Cardiolipin Biosynthesis CL(a-13:0/i-13:0/21:0/24:0) (PW448151)

Organism: Mus musculus
Category: Metabolic
Propagated by homology from PW386509

Summary:
Cardiolipin (CL) is an important component of the inner mitochondrial membrane where it constitutes about 20% of the total lipid composition. It is essential for the optimal function of numerous enzymes that are involved in mitochondrial energy metabolism (Wikipedia). Cardiolipin biosynthesis occurs mainly in the mitochondria, but there also exists an alternative synthesis route for CDP-diacylglycerol that takes place in the endoplasmic reticulum. This second route may supplement this pathway. All membrane-localized enzymes are coloured dark green in the image. First, dihydroxyacetone phosphate (or glycerone phosphate) from glycolysis is used by the cytosolic enzyme glycerol-3-phosphate dehydrogenase [NAD(+)] to synthesize sn-glycerol 3-phosphate. Second, the mitochondrial outer membrane enzyme glycerol-3-phosphate acyltransferase esterifies an acyl-group to the sn-1 position of sn-glycerol 3-phosphate to form 1-acyl-sn-glycerol 3-phosphate (lysophosphatidic acid or LPA). Third, the enzyme 1-acyl-sn-glycerol-3-phosphate acyltransferase converts LPA into phosphatidic acid (PA or 1,2-diacyl-sn-glycerol 3-phosphate) by esterifying an acyl-group to the sn-2 position of the glycerol backbone. PA is then transferred to the inner mitochondrial membrane to continue cardiolipin synthesis. Fourth, magnesium-dependent phosphatidate cytidylyltransferase catalyzes the conversion of PA into CDP-diacylglycerol. Fifth, CDP-diacylglycerol--glycerol-3-phosphate 3-phosphatidyltransferase synthesizes phosphatidylglycerophosphate (PGP). Sixth, phosphatidylglycerophosphatase and protein-tyrosine phosphatase dephosphorylates PGP to form phosphatidylglycerol (PG). Last, cardiolipin synthase catalyzes the synthesis of cardiolipin by transferring a phosphatidyl group from a second CDP-diacylglycerol to PG. It requires a divalent metal cation cofactor.

Reactions among these elements:
1. Dihydroxyacetone phosphate + NADH => Glycerol 3-phosphate + NAD; catalyst: Glycerol-3-phosphate dehydrogenase [NAD(+)], cytoplasmic (Gpd1)
2. Anteisotridecanoyl-CoA + Glycerol 3-phosphate => Coenzyme A + LysoPA(a-13:0/0:0); catalyst: Glycerol-3-phosphate acyltransferase
3. LysoPA(a-13:0/0:0) + Isotridecanoyl-CoA => PA(a-13:0/i-13:0) + Coenzyme A; catalyst: 1-Acyl-sn-glycerol-3-phosphate acyltransferase epsilon
4. Cytidine triphosphate + PA(a-13:0/i-13:0) => Pyrophosphate + CDP-DG(a-13:0/i-13:0); catalyst: Phosphatidate cytidylyltransferase 2
5. CDP-DG(a-13:0/i-13:0) + Glycerol 3-phosphate => PGP(a-13:0/i-13:0) + Cytidine monophosphate; catalyst: CDP-diacylglycerol--glycerol-3-phosphate 3-phosphatidyltransferase, mitochondrial

Proteins:
Glycerol-3-phosphate dehydrogenase [NAD(+)], cytoplasmic (Gpd1, P13707); Glycerol-3-phosphate dehydrogenase [NAD(+)], cytoplasmic (Gpd1, Q5DTS5); 1-Acyl-sn-glycerol-3-phosphate acyltransferase epsilon (Agpat5, Q9D1E8); 1-acyl-sn-glycerol-3-phosphate acyltransferase epsilon (Agpat5, Q8CGN6); Phosphatidate cytidylyltransferase 2 (Cds2, Q99L43); Phosphatidate cytidylyltransferase 2 (Cds2, Q6NSU1); CDP-diacylglycerol--glycerol-3-phosphate 3-phosphatidyltransferase, mitochondrial (Pgs1, Q8BHF7); CDP-diacylglycerol--glycerol-3-phosphate 3-phosphatidyltransferase, mitochondrial (Pgs1, Q8R4R7); Phosphatidylglycerophosphatase and protein-tyrosine phosphatase 1 (Ptpmt1, Q66GT5); Phosphatidylglycerophosphatase and protein-tyrosine phosphatase 1 (Ptpmt1, Q9D622); Glycerol-3-phosphate acyltransferase; Cardiolipin synthase

Genes in the diagram:
Gpam, Crls1

Metabolites:
Anteisotridecanoyl-CoA; CDP-DG(a-13:0/i-13:0); Coenzyme A; Cytidine monophosphate; Cytidine triphosphate; Dihydroxyacetone phosphate; Glycerol 3-phosphate; Hydrogen Ion; Isotridecanoyl-CoA; LysoPA(a-13:0/0:0); NAD; NADH; PA(a-13:0/i-13:0); PG(16:0/16:0); PGP(a-13:0/i-13:0); Phosphate; Pyrophosphate; Water